Pathway: Cysteine and methionine metabolism - Chryseobacterium sp. 3008163
KEGG pathway chrs00270
Organism: Chryseobacterium sp. 3008163 (Prokaryotes > Bacteria > Bacteroidota > Chryseobacterium)
Genes are placed on KEGG's reference pathway by orthology. The organism may not use every step.
Only part of this genome's gene assignments is listed here.
Class: Metabolism > Amino acid metabolism

Cysteine and methionine are sulfur-containing amino acids. Cysteine is synthesized from serine through different pathways in different organism groups. In bacteria and plants, cysteine is converted from serine (via acetylserine) by transfer of hydrogen sulfide. In animals, methionine-derived homocysteine is used as sulfur source and its condensation product with serine (cystathionine) is converted to cysteine. Cysteine is metabolized to pyruvate in multiple routes. Methionine is an essential amino acid, which animals cannot synthesize. In bacteria and plants, methionine is synthesized from aspartate. S-Adenosylmethionine (SAM), synthesized from methionine and ATP, is a methyl group donor in many important transfer reactions including DNA methylation for regulation of gene expression. SAM may also be used to regenerate methionine in the methionine salvage pathway.

Methionine degradation (module M00035, complete in this genome)
1) L-Methionine => S-Adenosyl-L-methionine. Orthophosphate + Diphosphate + S-Adenosyl-L-methionine <=> ATP + L-Methionine + H2O (R00177, EC 2.5.1.6). Catalysed by S-adenosylmethionine synthetase: EAG08_12845.
2) S-Adenosyl-L-methionine => S-Adenosyl-L-homocysteine. S-Adenosyl-L-methionine + DNA cytosine <=> S-Adenosyl-L-homocysteine + 5-Methylcytosine in DNA (R04858, EC 2.1.1.37). Catalysed by DNA (cytosine-5)-methyltransferase 1: EAG08_02640, EAG08_02650, EAG08_18035.
3) S-Adenosyl-L-homocysteine => L-Homocysteine. S-Adenosyl-L-homocysteine + H2O <=> Adenosine + L-Homocysteine (R00192, EC 3.13.2.1). Catalysed by adenosylhomocysteinase: EAG08_16585.
4) L-Serine + L-Homocysteine => L-Cystathionine. L-Serine + L-Homocysteine <=> L-Cystathionine + H2O (R01290, EC 4.2.1.22). Catalysed by cystathionine beta-synthase: EAG08_05350, EAG08_20045.

Further reactions
5'-Methylthioadenosine => 5-Methylthio-D-ribose. 5'-Methylthioadenosine + H2O <=> Adenine + 5-Methylthio-D-ribose (R01401, EC 3.2.2.9). Catalysed by adenosylhomocysteine nucleosidase: EAG08_20975.
L-Aspartate => 4-Phospho-L-aspartate. ATP + L-Aspartate <=> ADP + 4-Phospho-L-aspartate (R00480, EC 2.7.2.4). Catalysed by aspartate kinase: EAG08_05290.
4-Phospho-L-aspartate => L-Aspartate 4-semialdehyde. L-Aspartate 4-semialdehyde + Orthophosphate + NADP+ <=> 4-Phospho-L-aspartate + NADPH + H+ (R02291, EC 1.2.1.11). Catalysed by aspartate-semialdehyde dehydrogenase: EAG08_09695.
L-Homocysteine => L-Methionine. 5-Methyltetrahydrofolate + L-Homocysteine <=> Tetrahydrofolate + L-Methionine (R00946, EC 2.1.1.13). Catalysed by 5-methyltetrahydrofolate--homocysteine methyltransferase: metH (EAG08_08535), EAG08_08540.
S-Adenosyl-L-homocysteine => S-Ribosyl-L-homocysteine. S-Adenosyl-L-homocysteine + H2O <=> S-Ribosyl-L-homocysteine + Adenine (R00194, EC 3.2.2.9). Catalysed by adenosylhomocysteine nucleosidase: EAG08_20975.
L-Cystathionine <=> L-Cysteine. L-Cystathionine + H2O <=> L-Cysteine + Ammonia + 2-Oxobutanoate (R01001, EC 4.4.1.1). Catalysed by cystathionine gamma-lyase: EAG08_05595.
L-Serine <=> O-Acetyl-L-serine. L-Serine + Acetyl-CoA <=> O-Acetyl-L-serine + CoA (R00586, EC 2.3.1.30). Catalysed by serine O-acetyltransferase: EAG08_09560.
L-Methionine => Methanethiol. L-Methionine + H2O <=> Methanethiol + Ammonia + 2-Oxobutanoate (R00654, EC 4.4.1.11). Catalysed by methionine-gamma-lyase: EAG08_03495.
2-Oxobutanoate <=> (S)-2-Aminobutanoate. (S)-2-Aminobutanoate + 2-Oxoglutarate <=> 2-Oxobutanoate + L-Glutamate (R10991, EC 2.6.1.42). Catalysed by branched-chain amino acid aminotransferase: EAG08_20320.
L-Cysteine <=> Pyruvate. L-Cysteine + H2O <=> Hydrogen sulfide + Pyruvate + Ammonia (R00782, EC 4.4.1.1). Catalysed by cystathionine gamma-lyase: EAG08_05595.
3-Sulfino-L-alanine => 3-Sulfinylpyruvate. 3-Sulfino-L-alanine + 2-Oxoglutarate <=> 3-Sulfinylpyruvate + L-Glutamate (R02619, EC 2.6.1.1). Catalysed by aspartate aminotransferase: EAG08_14920, EAG08_19975, EAG08_20455.
Mercaptopyruvate => Pyruvate. Mercaptopyruvate + Thioredoxin <=> Hydrogen sulfide + Pyruvate + Thioredoxin disulfide (R03105, EC 2.8.1.2). Catalysed by thiosulfate/3-mercaptopyruvate sulfurtransferase: EAG08_10680.
L-Cysteine <=> Mercaptopyruvate. L-Cysteine + 2-Oxoglutarate <=> Mercaptopyruvate + Glutamate (R00896, EC 2.6.1.1). Catalysed by aspartate aminotransferase: EAG08_14920, EAG08_19975, EAG08_20455.
L-Cysteate <=> 3-Sulfopyruvate. L-Cysteate + 2-Oxoglutarate <=> 3-Sulfopyruvate + L-Glutamate (R02433, EC 2.6.1.1). Catalysed by aspartate aminotransferase: EAG08_14920, EAG08_19975, EAG08_20455.
L-Cystine => Thiocysteine. L-Cystine + H2O <=> Pyruvate + Ammonia + Thiocysteine (R02408, EC 4.4.1.1). Catalysed by cystathionine gamma-lyase: EAG08_05595.
L-Serine => Dehydroalanine. L-Serine <=> Dehydroalanine + H2O (R00590, EC 4.3.1.17). Catalysed by L-serine dehydratase: EAG08_17835.
3-Phosphonooxypyruvate <=> 3-Phospho-D-glycerate. 3-Phospho-D-glycerate + NAD+ <=> 3-Phosphonooxypyruvate + NADH + H+ (R01513, EC 1.1.1.95). Catalysed by D-3-phosphoglycerate dehydrogenase / 2-oxoglutarate reductase: EAG08_02750, EAG08_20405.
L-Methionine S-oxide => L-Methionine. L-Methionine + Thioredoxin disulfide + H2O <=> L-Methionine S-oxide + Thioredoxin (R02025, EC 1.8.4.14). Catalysed by L-methionine (R)-S-oxide reductase: EAG08_17685.
(2R)-3-Sulfolactate <=> 3-Sulfopyruvate. (2R)-3-Sulfolactate + NAD+ <=> 3-Sulfopyruvate + NADH + H+ (R07136, EC 1.1.1.37). Catalysed by malate dehydrogenase: EAG08_05700.

Modules complete in this genome
Methionine degradation (M00035)
Cysteine biosynthesis, homocysteine + serine => cysteine (M00338)
